A KEGG organism pathway
Organism: Pseudomonas sp. HLS-6
Projected from a reference pathway through KEGG orthologs, so not all of it need apply to this organism.
Only part of this genome's gene assignments is listed here.

Reactions:
(S)-1-Pyrroline-5-carboxylate <=> L-Glutamate. (S)-1-Pyrroline-5-carboxylate + NAD+ + 2 H2O <=> L-Glutamate + NADH + H+ (R00707, EC 1.2.1.88). Catalysed by RHH-type transcriptional regulator, proline utilization regulon repressor / proline dehydrogenase / delta 1-pyrroline-5-carboxylate dehydrogenase: putA (CS390_02410).
(S)-1-Pyrroline-5-carboxylate <=> L-Glutamate. (S)-1-Pyrroline-5-carboxylate + NADP+ + 2 H2O <=> L-Glutamate + NADPH + H+ (R00708, EC 1.2.1.88). Catalysed by RHH-type transcriptional regulator, proline utilization regulon repressor / proline dehydrogenase / delta 1-pyrroline-5-carboxylate dehydrogenase: putA.
L-Aspartate => Fumarate. L-Aspartate <=> Fumarate + Ammonia (R00490, EC 4.3.1.1). Catalysed by aspartate ammonia-lyase: aspA (CS390_24255).

This pathway is Alanine, aspartate and glutamate metabolism - Pseudomonas sp. HLS-6.
KEGG pathway pshl00250
Class: Metabolism > Amino acid metabolism
